lane122s000515_shovill (franciscozorrilla/soil_auxo): Citric Acid Cycle
Organism: an organism or community that the file does not name
9 reactions and 14 genes.
The model file names no subsystems; reactions are grouped by the subsystem or pathway that their identifiers have in BiGG, VMH, KEGG or MetaCyc, so a group may be only a fragment of its pathway.

1. Fumarase, EC 4.2.1.2
   Fumarate + H2O ⇌ L-Malate  (cytosol)
   Genes: contig00002_221

2. Malate dehydrogenase, EC 1.1.1.299, 1.1.1.37
   L-Malate + NAD+ ⇌ H+ + NADH + Oxaloacetate  (cytosol)
   Genes: contig00001_170

3. Citrate synthase, EC 2.3.3.1, 2.3.3.16, 2.3.3.3
   Acetyl-CoA + H2O + Oxaloacetate → Citrate + CoA + H+  (cytosol)
   Genes: contig00001_168

4. Aconitate hydratase, EC 4.2.1.3
   Citrate ⇌ Isocitrate  (cytosol)
   Genes: contig00001_1104

5. Isocitrate dehydrogenase (NADP), EC 1.1.1.42
   Isocitrate + NADP+ ⇌ 2-Oxoglutarate + CO2 + NADPH  (cytosol)
   Genes: contig00001_169

6. 2-Oxogluterate dehydrogenase, EC 1.2.1.52, 1.2.4.2, 1.8.1.4, 2.3.1.61
   2-Oxoglutarate + CoA + NAD+ → CO2 + NADH + Succinyl-CoA  (cytosol)
   Genes: contig00001_1436 and contig00001_934 and contig00001_935

7. Succinyl-CoA synthetase (ADP-forming), EC 6.2.1.5
   ATP + CoA + Succinate ⇌ ADP + Phosphate + Succinyl-CoA  (cytosol)
   Genes: contig00001_1288 and contig00001_1289

8. 2 oxoglutarate decarboxylase, EC 4.1.1.71
   2-Oxoglutarate + H+ → CO2 + Succinic semialdehyde  (cytosol)
   Genes: contig00001_5

9. Succinate dehydrogenase, EC 1.3.5.1
   FADH2 + Fumarate → FAD + Succinate  (cytosol)
   Genes: contig00001_220 and contig00001_221 and contig00001_222